filtered-Reactions.tbl (DriesClose/Validation-PaRMMoSaHN): (S)-lactate fermentation to propanoate, acetate and hydrogen
Organism: an organism or community that the file does not name
6 reactions and 4 genes.

1. ATP:acetate phosphotransferase, EC 2.7.2.1
   ATP + Acetate ⇌ ADP + Acetylphosphate  (cytosol)
   Genes: NOEMGP_01590
   KEGG R00315; MetaNetX MNXR95269

2. acetyl-CoA:phosphate acetyltransferase, EC 2.3.1.8
   Phosphate + Acetyl-CoA ⇌ CoA + Acetylphosphate  (cytosol)
   Genes: NOEMGP_01585
   KEGG R00230; MetaNetX MNXR103319

3. (S)-Lactate:NAD+ oxidoreductase, EC 1.1.1.27
   NAD + L-Lactate ⇌ Pyruvate + H+ + NADH  (cytosol)
   Genes: NOEMGP_18285
   KEGG R00703; MetaNetX MNXR101040

4. Acetyl-CoA:formate C-acetyltransferase, EC 2.3.1.54
   Pyruvate + CoA → Acetyl-CoA + Formate  (cytosol)
   Genes: NOEMGP_10350
   KEGG R00212; MetaNetX MNXR102514

5. 3-Mercaptolactate:NAD+ oxidoreductase, EC 1.1.1.27
   NAD + 3-Mercaptolactate ⇌ H+ + NADH + Mercaptopyruvate  (cytosol)
   Genes: NOEMGP_18285
   KEGG R03104; MetaNetX MNXR107949

6. propanoyl-CoA:formate C-propanoyltransferase, EC 2.3.1.54
   CoA + 2-Oxobutyrate → Formate + Propionyl-CoA  (cytosol)
   Genes: NOEMGP_10350
   KEGG R06987; MetaNetX MNXR102135

Genes: NOEMGP_10350, NOEMGP_01585, NOEMGP_01590, NOEMGP_18285